Glycolysis / Gluconeogenesis in Orientia tsutsugamushi
Subsystem of 784.27 (emmamglass/PATHGENN), a genome-scale metabolic model of Orientia tsutsugamushi. It holds 7 reactions and 8 genes.
The model file names no subsystems; reactions are grouped by the subsystem or pathway that their identifiers have in BiGG, VMH, KEGG or MetaCyc, so a group may be only a fragment of its pathway.
The model names genes by KEGG entries, such as rsv:Rsl_808. These are probably homologs, not this organism's own genes.

- Dihydrolipoamide + Acetyl-CoA ⇌ S-Acetyldihydrolipoamide + CoA in the cytosol. DIHYDLIPACETRANS-RXN (EC 2.3.1.12), encoded by rsv:Rsl_808 or ots:OTBS_1347.
- Glyceraldehyde3-phosphate ⇌ Glycerone-phosphate in the cytosol. Triosephosphate Isomerase (EC 5.3.1.1), encoded by ott:OTT_1338.
- Glucose-1-phosphate ⇌ D-glucose-6-phosphate in the cytosol. Phosphoglucomutase (EC 5.4.2.2, 5.4.2.5), encoded by stur:STURON_00823.
- Ethanol + NAD ⇌ Acetaldehyde + NADH + H+ in the cytosol. ALCOHOL-DEHYDROG-RXN (EC 1.1.1.1, 1.1.1.71), encoded by rpc:RPC_2107.
- NAD + Phosphate + Glyceraldehyde3-phosphate ⇌ 1,3-Bisphospho-D-glycerate + NADH + H+ in the cytosol. 3-phosphoglyceraldehyde dehydrogenase (EC 1.2.1.12, 1.2.1.59), encoded by ott:OTT_0003.
- 3-Phosphoglycerate + ATP ⇌ ADP + 1,3-Bisphospho-D-glycerate in the cytosol. 3-PGK (EC 2.7.2.3), encoded by ott:OTT_0004.
- NAD + Dihydrolipoamide-E ⇌ NADH + H+ + Enzyme N6-(lipoyl)lysine in the cytosol. Enzyme N6-(Dihydrolipoyl)Lysine:Nad+ Oxidoreductase; Dihydrolipoyl Dehydrogenase (EC 1.8.1.4), encoded by ott:OTT_1546.